filtered-Reactions.tbl (DriesClose/Validation-PaRMMoSaHN): GDP-mannose biosynthesis
Organism: an organism or community that the file does not name
6 reactions and 2 genes.

reaction | equation | compartment | EC | gene rule | PMID
D-glucose-6-phosphate aldose-ketose-isomerase | D-glucose-6-phosphate <=> D-fructose-6-phosphate | cytosol | 5.3.1.9 | EABAIN_11900 | -
D-mannose-6-phosphate aldose-ketose-isomerase | D-mannose-6-phosphate <=> D-fructose-6-phosphate | cytosol | 5.3.1.8 | EABAIN_04170 | -
beta-D-Glucose 6-phosphate ketol-isomerase | beta-D-Glucose 6-phosphate <=> D-fructose-6-phosphate | cytosol | 5.3.1.9 | EABAIN_11900 | -
alpha-D-Glucose 6-phosphate ketol-isomerase | D-glucose-6-phosphate <=> beta-D-Glucose 6-phosphate | cytosol | 5.3.1.9 | EABAIN_11900 | -
D-mannose-6-phosphate aldose-ketose-isomerase | D-mannose-6-phosphate <=> 6-O-phosphonato-beta-D-fructofuranose | cytosol | 5.3.1.8 | EABAIN_04170 | -
alpha-D-Glucose 6-phosphate ketol-isomerase | 6-O-phosphonato-alpha-D-glucopyranose <=> 6-O-phosphonato-beta-D-fructofuranose | cytosol | 5.3.1.9 | EABAIN_11900 | -

Genes: EABAIN_11900, EABAIN_04170